A KEGG organism pathway
Organism: Bifidobacterium animalis subsp. lactis AD011 (Prokaryotes > Bacteria > Actinomycetota > Bifidobacterium)
Projected from a reference pathway through KEGG orthologs, so not all of it need apply to this organism.

Reactions
* Digalactosylceramide => Galactosylceramide. Digalactosylceramide + H2O <=> Galactosylceramide + D-Galactose (R04019, EC 3.2.1.22). Catalysed by alpha-galactosidase: BLA_0881, aga (BLA_1524).
* Glucosylceramide => N-Acylsphingosine. Glucosylceramide + H2O <=> D-Glucose + N-Acylsphingosine (R01498, EC 3.2.1.45). Catalysed by glucosylceramidase: BLA_0043, BLA_0619.
* Lactosylceramide => Glucosylceramide. Lactosylceramide + H2O <=> Glucosylceramide + D-Galactose (R03355, EC 3.2.1.23). Catalysed by beta-galactosidase: BLA_0256, lacZ (BLA_0454).
* alpha-D-Galactosyl-(1->4)-beta-D-galactosyl-(1->4)-beta-D-glucosyl-(1<->1)-ceramide => Lactosylceramide. alpha-D-Galactosyl-(1->4)-beta-D-galactosyl-(1->4)-beta-D-glucosyl-(1<->1)-ceramide + H2O <=> D-Galactose + Lactosylceramide (R03618, EC 3.2.1.22). Catalysed by alpha-galactosidase: BLA_0881, aga.
* D-Glucosylsphingosine => Sphingosine. D-Glucosylsphingosine + H2O <=> D-Glucose + Sphingosine (R13178, EC 3.2.1.45). Catalysed by glucosylceramidase: BLA_0043, BLA_0619.

The pathway described above: Sphingolipid metabolism - Bifidobacterium animalis subsp. lactis AD011
KEGG pathway bla00600
Class: Metabolism > Lipid metabolism
